Cardiolipin Biosynthesis CL(18:2(9Z,12Z)/22:5(4Z,7Z,10Z,13Z,16Z)/22:5(4Z,7Z,10Z,13Z,16Z)/22:5(7Z,10Z,13Z,16Z,19Z)) (SMP0071906, PW072922)

Organism: Mus musculus
Category: Metabolite Pathway / Metabolic
Propagated by homology from SMP0029493

Description:
Cardiolipin (CL) is an important component of the inner mitochondrial membrane where it constitutes about 20% of the total lipid composition. It is essential for the optimal function of numerous enzymes that are involved in mitochondrial energy metabolism (Wikipedia). Cardiolipin biosynthesis occurs mainly in the mitochondria, but there also exists an alternative synthesis route for CDP-diacylglycerol that takes place in the endoplasmic reticulum. This second route may supplement this pathway. All membrane-localized enzymes are coloured dark green in the image. First, dihydroxyacetone phosphate (or glycerone phosphate) from glycolysis is used by the cytosolic enzyme glycerol-3-phosphate dehydrogenase [NAD(+)] to synthesize sn-glycerol 3-phosphate. Second, the mitochondrial outer membrane enzyme glycerol-3-phosphate acyltransferase esterifies an acyl-group to the sn-1 position of sn-glycerol 3-phosphate to form 1-acyl-sn-glycerol 3-phosphate (lysophosphatidic acid or LPA). Third, the enzyme 1-acyl-sn-glycerol-3-phosphate acyltransferase converts LPA into phosphatidic acid (PA or 1,2-diacyl-sn-glycerol 3-phosphate) by esterifying an acyl-group to the sn-2 position of the glycerol backbone. PA is then transferred to the inner mitochondrial membrane to continue cardiolipin synthesis. Fourth, magnesium-dependent phosphatidate cytidylyltransferase catalyzes the conversion of PA into CDP-diacylglycerol. Fifth, CDP-diacylglycerol--glycerol-3-phosphate 3-phosphatidyltransferase synthesizes phosphatidylglycerophosphate (PGP). Sixth, phosphatidylglycerophosphatase and protein-tyrosine phosphatase dephosphorylates PGP to form phosphatidylglycerol (PG). Last, cardiolipin synthase catalyzes the synthesis of cardiolipin by transferring a phosphatidyl group from a second CDP-diacylglycerol to PG. It requires a divalent metal cation cofactor.

Reactions:
1. NADH + Dihydroxyacetone phosphate + Hydrogen Ion => NAD + Glycerol 3-phosphate; catalysed by Glycerol-3-phosphate dehydrogenase [NAD(+)], cytoplasmic (Gpd1)
2. Linoleoyl-CoA + Glycerol 3-phosphate => Coenzyme A + LPA(18:2(9Z,12Z)/0:0); catalysed by Glycerol-3-phosphate acyltransferase 1, mitochondrial (Gpam)
3. Osbondoyl-CoA + LPA(18:2(9Z,12Z)/0:0) => Coenzyme A + PA(18:2(9Z,12Z)/22:5(4Z,7Z,10Z,13Z,16Z)); catalysed by 1-acyl-sn-glycerol-3-phosphate acyltransferase epsilon (Agpat5)
4. Transport: PA(18:2(9Z,12Z)/22:5(4Z,7Z,10Z,13Z,16Z)) [Mitochondrial Outer Membrane] => PA(18:2(9Z,12Z)/22:5(4Z,7Z,10Z,13Z,16Z)) [Mitochondrial Inner Membrane]
5. PA(18:2(9Z,12Z)/22:5(4Z,7Z,10Z,13Z,16Z)) + Cytidine triphosphate => CDP-DG(18:2(9Z,12Z)/22:5(4Z,7Z,10Z,13Z,16Z)) + Pyrophosphate; catalysed by Phosphatidate cytidylyltransferase 2 (Cds2); EC 2.7.7.41
6. CDP-DG(18:2(9Z,12Z)/22:5(4Z,7Z,10Z,13Z,16Z)) + Glycerol 3-phosphate => Cytidine monophosphate + PGP(18:2(9Z,12Z)/22:5(4Z,7Z,10Z,13Z,16Z)); catalysed by CDP-diacylglycerol--glycerol-3-phosphate 3-phosphatidyltransferase, mitochondrial (Pgs1); EC 2.7.8.5
7. Water + PGP(18:2(9Z,12Z)/22:5(4Z,7Z,10Z,13Z,16Z)) => PG(18:2(9Z,12Z)/22:5(4Z,7Z,10Z,13Z,16Z)) + Phosphate; catalysed by Phosphatidylglycerophosphatase and protein-tyrosine phosphatase 1 (Ptpmt1)
8. PG(18:2(9Z,12Z)/22:5(4Z,7Z,10Z,13Z,16Z)) + CDP-DG(22:5(4Z,7Z,10Z,13Z,16Z)/22:5(7Z,10Z,13Z,16Z,19Z)) => Cytidine monophosphate + CL(18:2(9Z,12Z)/22:5(4Z,7Z,10Z,13Z,16Z)/22:5(4Z,7Z,10Z,13Z,16Z)/22:5(7Z,10Z,13Z,16Z,19Z)); catalysed by Cardiolipin synthase (CMP-forming) (Crls1)

Linked pathways:
Glycolysis via Dihydroxyacetone phosphate

Proteins:
Glycerol-3-phosphate acyltransferase 1, mitochondrial (Gpam, Q61586); Phosphatidylglycerophosphatase and protein-tyrosine phosphatase 1 (Ptpmt1, Q66GT5); CDP-diacylglycerol--glycerol-3-phosphate 3-phosphatidyltransferase, mitochondrial (Pgs1, Q8BHF7); Phosphatidate cytidylyltransferase 2 (Cds2, Q99L43); 1-acyl-sn-glycerol-3-phosphate acyltransferase epsilon (Agpat5, Q9D1E8); Cardiolipin synthase (CMP-forming) (Crls1, Q80ZM8); Glycerol-3-phosphate dehydrogenase [NAD(+)], cytoplasmic (Gpd1, P13707)

Metabolites:
CDP-DG(18:2(9Z,12Z)/22:5(4Z,7Z,10Z,13Z,16Z)); CDP-DG(22:5(4Z,7Z,10Z,13Z,16Z)/22:5(7Z,10Z,13Z,16Z,19Z)); CL(18:2(9Z,12Z)/22:5(4Z,7Z,10Z,13Z,16Z)/22:5(4Z,7Z,10Z,13Z,16Z)/22:5(7Z,10Z,13Z,16Z,19Z)); Coenzyme A; Cytidine monophosphate; Cytidine triphosphate; Dihydroxyacetone phosphate; Glycerol 3-phosphate; Hydrogen Ion; LPA(18:2(9Z,12Z)/0:0); Linoleoyl-CoA; NAD; NADH; Osbondoyl-CoA; PA(18:2(9Z,12Z)/22:5(4Z,7Z,10Z,13Z,16Z)); PG(18:2(9Z,12Z)/22:5(4Z,7Z,10Z,13Z,16Z)); PGP(18:2(9Z,12Z)/22:5(4Z,7Z,10Z,13Z,16Z)); Phosphate; Pyrophosphate; Water

References:
PMID 22409430